KBase model GCF_000009065.1: Riboflavin metabolism
Organism: Yersinia pestis CO92
9 reactions and 6 genes.
The model file names no subsystems; reactions are grouped by the subsystem or pathway that their identifiers have in BiGG, VMH, KEGG or MetaCyc, so a group may be only a fragment of its pathway.

reaction | equation | compartment | EC | gene rule | PMID
rxn05040_c0: D-ribulose 5-phosphate formate-lyase (L-3,4-dihydroxybutan-2-one 4-phosphate-forming) | D-Ribulose5-phosphate => Formate + H+ + 3-4-dihydroxy-2-butanone4-phosphate | cytosol | 4.1.99.12 | ribB and ribA | -
rxn03080_c0: 5-amino-6-(D-ribitylamino)uracil butanedionetransferase | 4--1-D-Ribitylamino-5-aminouracil + 3-4-dihydroxy-2-butanone4-phosphate <=> 2 H2O + Phosphate + H+ + 6-7-Dimethyl-8--1-D-ribityllumazine | cytosol | 2.5.1.78 | ribH | -
rxn00048_c0: 6,7-Dimethyl-8-(1-D-ribityl)lumazine:6,7-dimethyl-8-(1-D-ribityl)lumazine 2,3-butanediyltransferase | H+ + 2 6-7-Dimethyl-8--1-D-ribityllumazine => Riboflavin + 4--1-D-Ribitylamino-5-aminouracil | cytosol | 2.5.1.9 | YPO_RS12950 | -
rxn00392_c0: ATP:riboflavin 5'-phosphotransferase | ATP + Riboflavin <=> ADP + FMN + H+ | cytosol | 2.7.1.26 | ribF | -
rxn00122_c0: ATP:FMN adenylyltransferase | ATP + FMN => PPi + FAD | cytosol | 2.7.7.2 | ribF | -
rxn00300_c0: GTP 7,8-8,9-dihydrolase (diphosphate-forming) | 3 H2O + GTP => PPi + Formate + 3 H+ + 2,5-Diamino-6-(5'-phosphoribosylamino)-4-pyrimidineone | cytosol | 3.5.4.25 | ribA | -
rxn02475_c0: 2,5-Diamino-6-hydroxy-4-(5-phosphoribosylamino)-pyrimidine 2-aminohydrolase | H2O + H+ + 2,5-Diamino-6-(5'-phosphoribosylamino)-4-pyrimidineone => NH3 + 5-Amino-6--5-phosphoribosylaminouracil | cytosol | 3.5.4.26 | ribD | -
rxn02474_c0: 5-amino-6-(5-phosphoribitylamino)uracil:NADP+ 1'-oxidoreductase | NADP + 5-Amino-6--5-phosphoribitylaminouracil <=> NADPH + H+ + 5-Amino-6--5-phosphoribosylaminouracil | cytosol | 1.1.1.193 | ribD | -
rxn05039_c0: pyrimidine phosphatase | H2O + 5-Amino-6--5-phosphoribitylaminouracil => Phosphate + 4--1-D-Ribitylamino-5-aminouracil | cytosol | 3.1.3.-, 3.1.3.104 | - | -

Genes: ribB, ribA, ribF, ribH, YPO_RS12950, ribD